One subsystem of The Consensus Genome-Scale Metabolic Model of Yeast (hongzhonglu/digital_cell_course), a genome-scale metabolic model of Saccharomyces cerevisiae S288C: 4 reactions and 3 genes.

1. aldehyde dehydrogenase (3-aminopropanal, NAD), EC 1.2.1.3
   3-aminopropanal + H2O + NAD -> beta-alanine + 2 H+ + NADH  (cytoplasm)
   Genes: HFD1 or ALD3 or ALD2
   Evidence: PMID 12586697

2. beta-alanine:2-oxoglutarate aminotransferase, EC 2.6.1.19, 2.6.1.55
   2-oxoglutarate + beta-alanine <-> L-glutamate + 3-oxopropanoate  (cytoplasm)
   Note: metabolites observed in metabolomics data (PR #156)

3. 3-Oxopropanoate:NAD+ oxidoreductase (decarboxylating, CoA-acetylating), EC 1.2.1.-, 1.2.1.18, 1.2.1.27
   coenzyme A + NAD + 3-oxopropanoate -> acetyl-CoA + carbon dioxide + NADH  (cytoplasm)
   Note: metabolites observed in metabolomics data (PR #156)

4. 3-Oxopropanoate:NADP+ oxidoreductase (decarboxylating, CoA-acetylating), EC 1.2.1.-, 1.2.1.18
   coenzyme A + NADP(+) + 3-oxopropanoate -> acetyl-CoA + carbon dioxide + NADPH  (cytoplasm)
   Note: metabolites observed in metabolomics data (PR #156)

Subsystem: Beta-alanine metabolism